One subsystem of AGORA2 Streptococcus pneumoniae R6, a genome-scale metabolic model of Streptococcus pneumoniae R6, version 2.01: 103 reactions and 4 genes.

1. 10-methyl-undecanoyl-ACPmalonyl-[acyl-carrier-protein] C-acyltransferase (decarboxylating), EC 2.3.1.41
   10-methyl-undecanoyl-ACP + H+ + Malonyl-[acyl-carrier protein] → 12-methyl-3-oxo-tridecanoyl-ACP + acyl carrier protein + CO2  (cytosol)
   Genes: spr0382 and spr0377

2. 12-methyl-3-oxo-tridecanoyl-ACPNADP+ oxidoreductase, EC 1.1.1.100
   12-methyl-3-oxo-tridecanoyl-ACP + H+ + NADPH ⇌ 12-methyl-3-hydroxy-tridecanoyl-ACP + NADP+  (cytosol)
   Genes: spr0381

3. 12-methyl-tridecanoyl-ACPmalonyl-[acyl-carrier-protein] C-acyltransferase (decarboxylating), EC 2.3.1.41
   12-methyl-tridecanoyl-ACP + H+ + Malonyl-[acyl-carrier protein] → 14-methyl-3-oxo-pentadecanoyl-ACP + acyl carrier protein + CO2  (cytosol)
   Genes: spr0377 and spr0382

4. 14-methyl-3-oxo-pentadecanoyl-ACPNADP+ oxidoreductase, EC 1.1.1.100
   14-methyl-3-oxo-pentadecanoyl-ACP + H+ + NADPH ⇌ 14-methyl-3-hydroxy-pentadecanoyl-ACP + NADP+  (cytosol)
   Genes: spr0381

5. 2-methylpropionyl-ACPmalonyl-[acyl-carrier-protein] C-acyltransferase (decarboxylating), EC 2.3.1.41
   2-methylpropionyl-ACP,isobutyryl-ACP + H+ + Malonyl-[acyl-carrier protein] → 4-methyl-3-oxo-pentanoyl-ACP + acyl carrier protein + CO2  (cytosol)
   Genes: spr0382 and spr0377

6. 4-methyl-3-oxo-pentanoyl-ACPNADP+ oxidoreductase, EC 1.1.1.100
   4-methyl-3-oxo-pentanoyl-ACP + H+ + NADPH ⇌ 4-methyl-3-hydroxy-pentanoyl-ACP + NADP+  (cytosol)
   Genes: spr0381

7. 3-methylbutanoyl-ACPmalonyl-[acyl-carrier-protein] C-acyltransferase (decarboxylating), EC 2.3.1.41
   3-methylbutanoyl-ACP,isovaleryl-ACP + H+ + Malonyl-[acyl-carrier protein] → 5-methyl-3-oxo-hexanoyl-ACP + acyl carrier protein + CO2  (cytosol)
   Genes: spr0382 and spr0377

8. 5-methyl-3-oxo-hexanoyl-ACPNADP+ oxidoreductase, EC 1.1.1.100
   5-methyl-3-oxo-hexanoyl-ACP + H+ + NADPH ⇌ 5-methyl-3-hydroxy-hexanoyl-ACP + NADP+  (cytosol)
   Genes: spr0381

9. 5-methyl-3-hydroxy-hexanoyl-ACP hydro-lyase, EC 4.2.1.59
   5-methyl-3-hydroxy-hexanoyl-ACP → 5-methyl-trans-hex-2-enoyl-ACP + H2O  (cytosol)

10. 5mthex2eACP[c][e]:nad[c]P+ oxidoreductase (A-specific), EC 1.3.1.10
   5-methyl-trans-hex-2-enoyl-ACP + H+ + NADPH → 5-methyl-hexanoyl-ACP + NADP+  (cytosol)

11. 5-methyl-hexanoyl-ACPmalonyl-[acyl-carrier-protein] C-acyltransferase (decarboxylating), EC 2.3.1.41
   5-methyl-hexanoyl-ACP + H+ + Malonyl-[acyl-carrier protein] → 7-methyl-3-oxo-octanoyl-ACP + acyl carrier protein + CO2  (cytosol)
   Genes: spr0382 and spr0377

12. 7-methyl-3-oxo-octanoyl-ACPNADP+ oxidoreductase, EC 1.1.1.100
   7-methyl-3-oxo-octanoyl-ACP + H+ + NADPH ⇌ 7-methyl-3-hydroxy-octanoyl-ACP + NADP+  (cytosol)
   Genes: spr0381

13. 7-methyl-3-hydroxy-octanoyl-ACP hydro-lyase, EC 4.2.1.59
   7-methyl-3-hydroxy-octanoyl-ACP → 7-methyl-trans-oct-2-enoyl-ACP + H2O  (cytosol)

14. 7mtoct2eACP[c][e]:nad[c]P+ oxidoreductase (A-specific), EC 1.3.1.10
   7-methyl-trans-oct-2-enoyl-ACP + H+ + NADPH → 7-methyl-octanoyl-ACP + NADP+  (cytosol)

15. 7-methyl-octanoyl-ACPmalonyl-[acyl-carrier-protein] C-acyltransferase (decarboxylating), EC 2.3.1.41
   7-methyl-octanoyl-ACP + H+ + Malonyl-[acyl-carrier protein] → 9-methyl-3-oxo-decanoyl-ACP + acyl carrier protein + CO2  (cytosol)
   Genes: spr0377 and spr0382

16. 9-methyl-3-oxo-decanoyl-ACPNADP+ oxidoreductase, EC 1.1.1.100
   9-methyl-3-oxo-decanoyl-ACP + H+ + NADPH ⇌ 9-methyl-3-hydroxy-decanoyl-ACP + NADP+  (cytosol)
   Genes: spr0381

17. 9-methyl-3-hydroxy-decanoyl-ACP hydro-lyase, EC 4.2.1.59
   9-methyl-3-hydroxy-decanoyl-ACP → 9-methyl-trans-dec-2-enoyl-ACP + H2O  (cytosol)

18. 9-methyl-trans-dec-2-enoyl-ACPNAD+ oxidoreductase (A-specific), EC 1.3.1.9
   9-methyl-trans-dec-2-enoyl-ACP + H+ + NADH → 9-methyl-decanoyl-ACP + NAD+  (cytosol)

19. 9-methyl-decanoyl-ACPmalonyl-[acyl-carrier-protein] C-acyltransferase (decarboxylating), EC 2.3.1.41
   9-methyl-decanoyl-ACP + H+ + Malonyl-[acyl-carrier protein] → 11-methyl-3-oxo-dodecanoyl-ACP + acyl carrier protein + CO2  (cytosol)
   Genes: spr0382 and spr0377

20. 11-methyl-3-oxo-dodecanoyl-ACPNADP+ oxidoreductase, EC 1.1.1.100
   11-methyl-3-oxo-dodecanoyl-ACP + H+ + NADPH ⇌ 11-methyl-3-hydroxy-dodecanoyl-ACP + NADP+  (cytosol)
   Genes: spr0381

21. 11-methyl-3-hydroxy-dodecanoyl-ACP hydro-lyase, EC 4.2.1.59
   11-methyl-3-hydroxy-dodecanoyl-ACP → 11-methyl-trans-dodec-2-enoyl-ACP + H2O  (cytosol)

22. 11-methyl-trans-dodec-2-enoyl-ACPNAD+ oxidoreductase (A-specific), EC 1.3.1.9
   11-methyl-trans-dodec-2-enoyl-ACP + H+ + NADH → 11-methyl-dodecanoyl-ACP + NAD+  (cytosol)

23. 11-methyl-dodecanoyl-ACPmalonyl-[acyl-carrier-protein] C-acyltransferase (decarboxylating), EC 2.3.1.41
   11-methyl-dodecanoyl-ACP + H+ + Malonyl-[acyl-carrier protein] → 13-methyl-3-oxo-tetra-decanoyl-ACP + acyl carrier protein + CO2  (cytosol)
   Genes: spr0377 and spr0382

24. 13-methyl-3-oxo-tetra-decanoyl-ACPNADP+ oxidoreductase, EC 1.1.1.100
   13-methyl-3-oxo-tetra-decanoyl-ACP + H+ + NADPH ⇌ 13-methyl-3-hydroxy-tetra-decanoyl-ACP + NADP+  (cytosol)
   Genes: spr0381

25. 13-methyl-3-hydroxy-tetra-decanoyl-ACP hydro-lyase, EC 4.2.1.59
   13-methyl-3-hydroxy-tetra-decanoyl-ACP → 13-methyl-trans-tetra-dec-2-enoyl-ACP + H2O  (cytosol)

26. 13-methyl-trans-tetra-dec-2-enoyl-ACPNAD+ oxidoreductase (A-specific), EC 1.3.1.9
   13-methyl-trans-tetra-dec-2-enoyl-ACP + H+ + NADH → 13-methyl-tetra-decanoyl-ACP + NAD+  (cytosol)

27. 13-methyl-tetra-decanoyl-ACPmalonyl-[acyl-carrier-protein] C-acyltransferase (decarboxylating), EC 2.3.1.41
   13-methyl-tetra-decanoyl-ACP + H+ + Malonyl-[acyl-carrier protein] → 15-methyl-3-oxo-hexa-decanoyl-ACP + acyl carrier protein + CO2  (cytosol)
   Genes: spr0377 and spr0382

28. 15-methyl-3-oxo-hexa-decanoyl-ACPNADP+ oxidoreductase, EC 1.1.1.100
   15-methyl-3-oxo-hexa-decanoyl-ACP + H+ + NADPH ⇌ 15-methyl-3-hydroxy-hexa-decanoyl-ACP + NADP+  (cytosol)
   Genes: spr0381

29. 15-methyl-3-hydroxy-hexa-decanoyl-ACP hydro-lyase, EC 4.2.1.59
   15-methyl-3-hydroxy-hexa-decanoyl-ACP → 15-methyl-trans-hexa-dec-2-enoyl-ACP + H2O  (cytosol)

30. 15mtpalm2eACP[c][e]:nad[c]P+ oxidoreductase (A-specific), EC 1.3.1.10
   15-methyl-trans-hexa-dec-2-enoyl-ACP + H+ + NADPH → 15-methyl-hexa-decanoyl-ACP + NADP+  (cytosol)

31. 4-methyl-3-oxo-hexanoyl-ACPmalonyl-[acyl-carrier-protein] C-acyltransferase (decarboxylating), EC 2.3.1.41
   2-methylbutanoyl-ACP,2-methylbutyryl-ACP + H+ + Malonyl-[acyl-carrier protein] → 4-methyl-3-oxo-hexanoyl-ACP + acyl carrier protein + CO2  (cytosol)
   Genes: spr0382 and spr0377

32. 4-methyl-3-oxo-hexanoyl-ACPNADP+ oxidoreductase, EC 1.1.1.100
   4-methyl-3-oxo-hexanoyl-ACP + H+ + NADPH ⇌ 4-methyl-3-hydroxy-hexanoyl-ACP + NADP+  (cytosol)
   Genes: spr0381

33. 4-methyl-3-hydroxy-hexanoyl-ACP hydro-lyase, EC 4.2.1.59
   4-methyl-3-hydroxy-hexanoyl-ACP → 4-methyl-trans-hex-2-enoyl-ACP + H2O  (cytosol)

34. 4mthex2eACP[c][e]:nad[c]P+ oxidoreductase (A-specific), EC 1.3.1.10
   4-methyl-trans-hex-2-enoyl-ACP + H+ + NADPH → 4-methyl-hexanoyl-ACP + NADP+  (cytosol)

35. 4-methyl-hexanoyl-ACPmalonyl-[acyl-carrier-protein] C-acyltransferase (decarboxylating), EC 2.3.1.41
   4-methyl-hexanoyl-ACP + H+ + Malonyl-[acyl-carrier protein] → 6-methyl-3-oxo-octanoyl-ACP + acyl carrier protein + CO2  (cytosol)
   Genes: spr0382 and spr0377

36. 6-methyl-3-oxo-octanoyl-ACPNADP+ oxidoreductase, EC 1.1.1.100
   6-methyl-3-oxo-octanoyl-ACP + H+ + NADPH ⇌ 6-methyl-3-hydroxy-octanoyl-ACP + NADP+  (cytosol)
   Genes: spr0381

37. 6-methyl-3-hydroxy-octanoyl-ACP hydro-lyase, EC 4.2.1.59
   6-methyl-3-hydroxy-octanoyl-ACP → 6-methyl-trans-oct-2-enoyl-ACP + H2O  (cytosol)

38. 6-methyl-trans-oct-2-enoyl-ACPNAD+ oxidoreductase (A-specific), EC 1.3.1.9
   6-methyl-trans-oct-2-enoyl-ACP + H+ + NADH → 6-methyl-octanoyl-ACP + NAD+  (cytosol)

39. 6-methyl-octanoyl-ACPmalonyl-[acyl-carrier-protein] C-acyltransferase (decarboxylating), EC 2.3.1.41
   6-methyl-octanoyl-ACP + H+ + Malonyl-[acyl-carrier protein] → 8-methyl-3-oxo-decanoyl-ACP + acyl carrier protein + CO2  (cytosol)
   Genes: spr0377 and spr0382

40. 8-methyl-3-oxo-decanoyl-ACPNADP+ oxidoreductase, EC 1.1.1.100
   8-methyl-3-oxo-decanoyl-ACP + H+ + NADPH ⇌ 8-methyl-3-hydroxy-decanoyl-ACP + NADP+  (cytosol)
   Genes: spr0381

41. 8-methyl-3-hydroxy-decanoyl-ACP hydro-lyase, EC 4.2.1.59
   8-methyl-3-hydroxy-decanoyl-ACP → 8-methyl-trans-dec-2-enoyl-ACP + H2O  (cytosol)

42. 8-methyl-trans-dec-2-enoyl-ACPNAD+ oxidoreductase (A-specific), EC 1.3.1.9
   8-methyl-trans-dec-2-enoyl-ACP + H+ + NADH → 8-methyl-decanoyl-ACP + NAD+  (cytosol)

43. 8-methyl-decanoyl-ACPmalonyl-[acyl-carrier-protein] C-acyltransferase (decarboxylating), EC 2.3.1.41
   8-methyl-decanoyl-ACP + H+ + Malonyl-[acyl-carrier protein] → 10-methyl-3-oxo-dodecanoyl-ACP + acyl carrier protein + CO2  (cytosol)
   Genes: spr0382 and spr0377

44. 10-methyl-3-oxo-dodecanoyl-ACPNADP+ oxidoreductase, EC 1.1.1.100
   10-methyl-3-oxo-dodecanoyl-ACP + H+ + NADPH ⇌ 10-methyl-3-hydroxy-dodecanoyl-ACP + NADP+  (cytosol)
   Genes: spr0381

45. 10-methyl-3-hydroxy-dodecanoyl-ACP hydro-lyase, EC 4.2.1.59
   10-methyl-3-hydroxy-dodecanoyl-ACP → 10-methyl-trans-dodec-2-enoyl-ACP + H2O  (cytosol)

46. 10mtddec2eACP[c][e]:nad[c]P+ oxidoreductase (A-specific), EC 1.3.1.10
   10-methyl-trans-dodec-2-enoyl-ACP + H+ + NADPH → 10-methyl-dodecanoyl-ACP + NADP+  (cytosol)

47. 10-methyl-dodecanoyl-ACPmalonyl-[acyl-carrier-protein] C-acyltransferase (decarboxylating), EC 2.3.1.41
   10-methyl-dodecanoyl-ACP + H+ + Malonyl-[acyl-carrier protein] → 12-methyl-3-oxo-tetra-decanoyl-ACP + acyl carrier protein + CO2  (cytosol)
   Genes: spr0377 and spr0382

48. 12-methyl-3-oxo-tetra-decanoyl-ACPNADP+ oxidoreductase, EC 1.1.1.100
   12-methyl-3-oxo-tetra-decanoyl-ACP + H+ + NADPH ⇌ 12-methyl-3-hydroxy-tetra-decanoyl-ACP + NADP+  (cytosol)
   Genes: spr0381

49. 12-methyl-3-hydroxy-tetra-decanoyl-ACP hydro-lyase, EC 4.2.1.59
   12-methyl-3-hydroxy-tetra-decanoyl-ACP → 12-methyl-trans-tetra-dec-2-enoyl-ACP + H2O  (cytosol)

50. 12-methyl-trans-tetra-dec-2-enoyl-ACPNAD+ oxidoreductase (A-specific), EC 1.3.1.9
   12-methyl-trans-tetra-dec-2-enoyl-ACP + H+ + NADH → 12-methyl-tetra-decanoyl-ACP + NAD+  (cytosol)

51. 12-methyl-tetra-decanoyl-ACPmalonyl-[acyl-carrier-protein] C-acyltransferase (decarboxylating), EC 2.3.1.41
   12-methyl-tetra-decanoyl-ACP + H+ + Malonyl-[acyl-carrier protein] → 14-methyl-3-oxo-hexa-decanoyl-ACP + acyl carrier protein + CO2  (cytosol)
   Genes: spr0382 and spr0377

52. 14-methyl-3-oxo-hexa-decanoyl-ACPNADP+ oxidoreductase, EC 1.1.1.100
   14-methyl-3-oxo-hexa-decanoyl-ACP + H+ + NADPH ⇌ 14-methyl-3-hydroxy-hexa-decanoyl-ACP + NADP+  (cytosol)
   Genes: spr0381

53. 14-methyl-3-hydroxy-hexa-decanoyl-ACP hydro-lyase, EC 4.2.1.59
   14-methyl-3-hydroxy-hexa-decanoyl-ACP → 14-methyl-trans-hexa-dec-2-enoyl-ACP + H2O  (cytosol)

54. 14mtpalm2eACP[c][e]:nad[c]P+ oxidoreductase (A-specific), EC 1.3.1.10
   14-methyl-trans-hexa-dec-2-enoyl-ACP + H+ + NADPH → 14-methyl-hexa-decanoyl-ACP + NADP+  (cytosol)

55. 4-methyl-pentanoyl-ACPmalonyl-[acyl-carrier-protein] C-acyltransferase (decarboxylating), EC 2.3.1.41
   4-methyl-pentanoyl-ACP + H+ + Malonyl-[acyl-carrier protein] → 6-methyl-3-oxo-heptanoyl-ACP + acyl carrier protein + CO2  (cytosol)
   Genes: spr0382 and spr0377

56. 6-methyl-3-oxo-heptanoyl-ACPNADP+ oxidoreductase, EC 1.1.1.100
   6-methyl-3-oxo-heptanoyl-ACP + H+ + NADPH ⇌ 6-methyl-3-hydroxy-heptanoyl-ACP + NADP+  (cytosol)
   Genes: spr0381

57. 6-methyl-heptanoyl-ACPmalonyl-[acyl-carrier-protein] C-acyltransferase (decarboxylating), EC 2.3.1.41
   6-methyl-heptanoyl-ACP + H+ + Malonyl-[acyl-carrier protein] → 8-methyl-3-oxo-nonanoyl-ACP + acyl carrier protein + CO2  (cytosol)
   Genes: spr0377 and spr0382

58. 8-methyl-3-oxo-nonanoyl-ACPNADP+ oxidoreductase, EC 1.1.1.100
   8-methyl-3-oxo-nonanoyl-ACP + H+ + NADPH ⇌ 8-methyl-3-hydroxy-nonanoyl-ACP + NADP+  (cytosol)
   Genes: spr0381

59. 8-methyl-nonanoyl-ACPmalonyl-[acyl-carrier-protein] C-acyltransferase (decarboxylating), EC 2.3.1.41
   8-methyl-nonanoyl-ACP + H+ + Malonyl-[acyl-carrier protein] → 10-methyl-3-oxo-undecanoyl-ACP + acyl carrier protein + CO2  (cytosol)
   Genes: spr0382 and spr0377

60. 10-methyl-3-oxo-undecanoyl-ACPNADP+ oxidoreductase, EC 1.1.1.100
   10-methyl-3-oxo-undecanoyl-ACP + H+ + NADPH ⇌ 10-methyl-3-hydroxy-undecanoyl-ACP + NADP+  (cytosol)
   Genes: spr0381

61. Fatty-Acid- Coenzyme A Ligase (Tetradecanoate), EC 6.2.1.3
   ATP + CoA + tetradecanoate (n-C14:0) → AMP + Diphosphate + Tetradecanoyl-CoA (n-C14:0CoA)  (cytosol)
   Genes: spr0966

62. C160 Fatty Acid Activation, EC 6.2.1.3
   ATP + CoA + Hexadecanoate (n-C16:0) → AMP + Palmitoyl-CoA (n-C16:0CoA) + Diphosphate  (cytosol)
   Genes: spr0966

63. Fatty-Acid- Coenzyme A Ligase (Hexadecenoate)
   ATP + CoA + Hexadecenoate (n-C16:1) ⇌ AMP + Hexadecenoyl-CoA (n-C16:1CoA) + Diphosphate  (cytosol)
   Genes: spr0966

64. C180 Fatty Acid Activation, EC 6.2.1.3
   ATP + CoA + octadecanoate (n-C18:0) → AMP + Diphosphate + Stearoyl-CoA (n-C18:0CoA)  (cytosol)
   Genes: spr0966

65. C181 Fatty Acid Activation, EC 6.2.1.3
   ATP + CoA + octadecenoate (n-C18:1) → AMP + Octadecenoyl-CoA (n-C18:1CoA) + Diphosphate  (cytosol)
   Genes: spr0966

66. fatty-acid--CoA ligase (ANTEISO15), EC 6.2.1.3
   ATP + CoA + Fatty acid (Anteiso-C15:0) ⇌ fa4coa,Anteiso-C15:0 CoA Anteisopentadecanoyl-CoA + AMP + Diphosphate  (cytosol)
   Genes: spr0966

67. fatty-acid--CoA ligase (ANTEISO17), EC 6.2.1.3
   ATP + CoA + Fatty acid (Anteiso-C17:0) ⇌ fa12coa,Anteiso-C17:0 CoA Anteisoheptadecanoyl-CoA + AMP + Diphosphate  (cytosol)
   Genes: spr0966

68. fatty-acid--CoA ligase (ISO14), EC 6.2.1.3
   ATP + CoA + Fatty acid (Iso-C14:0) ⇌ AMP + fa1coa,Iso-C14:0 CoA Isotetradecanoyl-CoA + Diphosphate  (cytosol)
   Genes: spr0966

69. fatty-acid--CoA ligase (ISO15), EC 6.2.1.3
   ATP + CoA + Fatty acid (Iso-C15:0) ⇌ AMP + fa3coa,Iso-C15:0 CoA Isopentadecanoyl-CoA + Diphosphate  (cytosol)
   Genes: spr0966

70. fatty-acid--CoA ligase (ISO16), EC 6.2.1.3
   ATP + CoA + Fatty acid (iso-C16:0) ⇌ AMP + fa6coa,Iso-C16:0 CoA Isohexadecanoyl-CoA + Diphosphate  (cytosol)
   Genes: spr0966

71. fatty-acid--CoA ligase (ISO17), EC 6.2.1.3
   ATP + CoA + Fatty acid (Iso-C17:0) ⇌ AMP + fa11coa, Iso-C17:0 CoA Isoheptadecanoyl-CoA + Diphosphate  (cytosol)
   Genes: spr0966

72. beta-ketoacyl-ACP synthase, EC 2.3.1.41
   Acetyl-ACP + H+ + Malonyl-[acyl-carrier protein] → acyl carrier protein + Acetoacetyl-ACP + CO2  (cytosol)
   Genes: spr0382 and spr0377

73. 3-oxoacyl-[acyl-carrier-protein] reductase (n-C4:0), EC 1.1.1.100
   Acetoacetyl-ACP + H+ + NADPH ⇌ (3R)-3-Hydroxyacyl-[acyl-carrier protein] + NADP+  (cytosol)
   Genes: spr0381

74. 3-hydroxyacyl-[acyl-carrier-protein] dehydratase (n-C4:0), EC 4.2.1.59
   (3R)-3-Hydroxyacyl-[acyl-carrier protein] → But-2-enoyl-[acyl-carrier protein] + H2O  (cytosol)

75. enoyl-[acyl-carrier-protein] reductase (NADH) (n-C4:0), EC 1.3.1.9
   But-2-enoyl-[acyl-carrier protein] + H+ + NADH → Butyryl-ACP (n-C4:0ACP) + NAD+  (cytosol)

76. 3-oxoacyl-[acyl-carrier-protein] synthase (n-C6:0), EC 2.3.1.41
   Butyryl-ACP (n-C4:0ACP) + H+ + Malonyl-[acyl-carrier protein] → 3-Oxohexanoyl-[acyl-carrier protein] + acyl carrier protein + CO2  (cytosol)
   Genes: spr0377 and spr0382

77. 3-oxoacyl-[acyl-carrier-protein] reductase (n-C6:0), EC 1.1.1.100
   3-Oxohexanoyl-[acyl-carrier protein] + H+ + NADPH ⇌ (R)-3-Hydroxyhexanoyl-[acyl-carrier protein] + NADP+  (cytosol)
   Genes: spr0381

78. 3-hydroxyacyl-[acyl-carrier-protein] dehydratase (n-C6:0), EC 4.2.1.59
   (R)-3-Hydroxyhexanoyl-[acyl-carrier protein] → H2O + trans-Hex-2-enoyl-[acyl-carrier protein]  (cytosol)

79. enoyl-[acyl-carrier-protein] reductase (NADH) (n-C6:0), EC 1.3.1.9
   H+ + NADH + trans-Hex-2-enoyl-[acyl-carrier protein] → Hexanoyl-ACP (n-C6:0ACP) + NAD+  (cytosol)

80. 3-oxoacyl-[acyl-carrier-protein] synthase (n-C8:0), EC 2.3.1.41
   H+ + Hexanoyl-ACP (n-C6:0ACP) + Malonyl-[acyl-carrier protein] → 3-Oxooctanoyl-[acyl-carrier protein] + acyl carrier protein + CO2  (cytosol)
   Genes: spr0382 and spr0377

81. 3-oxoacyl-[acyl-carrier-protein] reductase (n-C8:0), EC 1.1.1.100
   3-Oxooctanoyl-[acyl-carrier protein] + H+ + NADPH ⇌ (R)-3-Hydroxyoctanoyl-[acyl-carrier protein] + NADP+  (cytosol)
   Genes: spr0381

82. 3-hydroxyacyl-[acyl-carrier-protein] dehydratase (n-C8:0), EC 4.2.1.59
   (R)-3-Hydroxyoctanoyl-[acyl-carrier protein] → H2O + trans-Oct-2-enoyl-[acyl-carrier protein]  (cytosol)

83. enoyl-[acyl-carrier-protein] reductase (NADH) (n-C8:0), EC 1.3.1.9
   H+ + NADH + trans-Oct-2-enoyl-[acyl-carrier protein] → NAD+ + Octanoyl-ACP (n-C8:0ACP)  (cytosol)

84. 3-oxoacyl-[acyl-carrier-protein] synthase (n-C10:0), EC 2.3.1.41
   H+ + Malonyl-[acyl-carrier protein] + Octanoyl-ACP (n-C8:0ACP) → 3-Oxodecanoyl-[acyl-carrier protein] + acyl carrier protein + CO2  (cytosol)
   Genes: spr0377 and spr0382

85. 3-oxoacyl-[acyl-carrier-protein] reductase (n-C10:0), EC 1.1.1.100
   3-Oxodecanoyl-[acyl-carrier protein] + H+ + NADPH ⇌ (R)-3-Hydroxydecanoyl-[acyl-carrier protein] + NADP+  (cytosol)
   Genes: spr0381

86. 3-hydroxyacyl-[acyl-carrier-protein] dehydratase (n-C10:0), EC 4.2.1.59
   (R)-3-Hydroxydecanoyl-[acyl-carrier protein] → H2O + trans-Dec-2-enoyl-[acyl-carrier protein]  (cytosol)

87. enoyl-[acyl-carrier-protein] reductase (NADH) (n-C10:0), EC 1.3.1.9
   H+ + NADH + trans-Dec-2-enoyl-[acyl-carrier protein] → Decanoyl-ACP (n-C10:0ACP) + NAD+  (cytosol)

88. 3-oxoacyl-[acyl-carrier-protein] synthase (n-C12:0), EC 2.3.1.41
   Decanoyl-ACP (n-C10:0ACP) + H+ + Malonyl-[acyl-carrier protein] → 3-Oxododecanoyl-[acyl-carrier protein] + acyl carrier protein + CO2  (cytosol)
   Genes: spr0377 and spr0382

89. 3-oxoacyl-[acyl-carrier-protein] reductase (n-C12:0), EC 1.1.1.100
   3-Oxododecanoyl-[acyl-carrier protein] + H+ + NADPH ⇌ (R)-3-Hydroxydodecanoyl-[acyl-carrier protein] + NADP+  (cytosol)
   Genes: spr0381

90. 3-hydroxyacyl-[acyl-carrier-protein] dehydratase (n-C12:0), EC 4.2.1.59
   (R)-3-Hydroxydodecanoyl-[acyl-carrier protein] → H2O + trans-Dodec-2-enoyl-[acyl-carrier protein]  (cytosol)

91. enoyl-[acyl-carrier-protein] reductase (NADH) (n-C12:0), EC 1.3.1.9
   H+ + NADH + trans-Dodec-2-enoyl-[acyl-carrier protein] → Dodecanoyl-ACP (n-C12:0ACP) + NAD+  (cytosol)

92. 3-oxoacyl-[acyl-carrier-protein] synthase (n-C14:0), EC 2.3.1.41
   Dodecanoyl-ACP (n-C12:0ACP) + H+ + Malonyl-[acyl-carrier protein] → 3-Oxotetradecanoyl-[acyl-carrier protein] + acyl carrier protein + CO2  (cytosol)
   Genes: spr0382 and spr0377

93. 3-oxoacyl-[acyl-carrier-protein] reductase (n-C14:0), EC 1.1.1.100
   3-Oxotetradecanoyl-[acyl-carrier protein] + H+ + NADPH ⇌ (R)-3-Hydroxytetradecanoyl-[acyl-carrier protein] + NADP+  (cytosol)
   Genes: spr0381

94. 3-hydroxyacyl-[acyl-carrier-protein] dehydratase (n-C14:0), EC 4.2.1.59
   (R)-3-Hydroxytetradecanoyl-[acyl-carrier protein] → H2O + trans-Tetradec-2-enoyl-[acyl-carrier protein]  (cytosol)

95. enoyl-[acyl-carrier-protein] reductase (NADH) (n-C14:0), EC 1.3.1.9
   H+ + NADH + trans-Tetradec-2-enoyl-[acyl-carrier protein] → Myristoyl-ACP (n-C14:0ACP) + NAD+  (cytosol)

96. 3-oxoacyl-[acyl-carrier-protein] synthase (n-C16:0), EC 2.3.1.41
   H+ + Malonyl-[acyl-carrier protein] + Myristoyl-ACP (n-C14:0ACP) → 3-Oxohexadecanoyl-[acyl-carrier protein] + acyl carrier protein + CO2  (cytosol)
   Genes: spr0377 and spr0382

97. 3-oxoacyl-[acyl-carrier-protein] reductase (n-C16:0), EC 1.1.1.100
   3-Oxohexadecanoyl-[acyl-carrier protein] + H+ + NADPH ⇌ R-3-hydroxypalmitoyl-[acyl-carrier protein] + NADP+  (cytosol)
   Genes: spr0381

98. 3-hydroxyacyl-[acyl-carrier-protein] dehydratase (n-C16:0), EC 4.2.1.59
   R-3-hydroxypalmitoyl-[acyl-carrier protein] → H2O + trans-Hexadec-2-enoyl-[acyl-carrier protein]  (cytosol)

99. enoyl-[acyl-carrier-protein] reductase (NADH) (n-C16:0), EC 1.3.1.9
   H+ + NADH + trans-Hexadec-2-enoyl-[acyl-carrier protein] → NAD+ + Palmitoyl-ACP (n-C16:0ACP)  (cytosol)

100. 3-oxoacyl-[acyl-carrier-protein] synthase (n-C18:0), EC 2.3.1.41
   H+ + Malonyl-[acyl-carrier protein] + Palmitoyl-ACP (n-C16:0ACP) → 3-Oxooctadecanoyl-[acyl-carrier protein] + acyl carrier protein + CO2  (cytosol)
   Genes: spr0377 and spr0382

101. 3-oxoacyl-[acyl-carrier-protein] reductase (n-C18:0), EC 1.1.1.100
   3-Oxooctadecanoyl-[acyl-carrier protein] + H+ + NADPH ⇌ (R)-3-Hydroxyoctadecanoyl-[acyl-carrier protein] + NADP+  (cytosol)
   Genes: spr0381

102. 3-hydroxyacyl-[acyl-carrier-protein] dehydratase (n-C18:0), EC 4.2.1.59
   (R)-3-Hydroxyoctadecanoyl-[acyl-carrier protein] → H2O + trans-octadec-2-enoyl-[acyl-carrier protein]  (cytosol)

103. enoyl-[acyl-carrier-protein] reductase (NADH) (n-C18:0), EC 1.3.1.9
   H+ + NADH + trans-octadec-2-enoyl-[acyl-carrier protein] → NAD+ + Octadecanoyl-ACP (n-C18:0ACP)  (cytosol)

Subsystem: Fatty acid synthesis